Nitrogen cycle - Novosphingobium sp. BL-52-GroH
KEGG pathway novb01310
Organism: Novosphingobium sp. BL-52-GroH (Prokaryotes > Bacteria > Alphaproteobacteria > Novosphingobium)
Derived from the reference map by orthology, which does not show that the pathway is active here.
Only part of this genome's gene assignments is listed here.
Class: Pathway map

Reactions
- Nitrite => Ammonia. Ammonia + 3 NAD+ + 2 H2O <=> Nitrite + 3 NADH + 3 H+ (R00787, EC 1.7.1.4). Catalysed by nitrite reductase [NAD(P)H] large subunit: nirB (ACFFDA_17920).
